AGORA2 Streptococcus mutans TCI 116: Cell wall biosynthesis
Organism: Streptococcus mutans TCI 116
60 reactions and 32 genes.

1. R07384
   CMP + 2 proton + Plasmenylethanolamine ⇌ 1-Alkenyl-2-acylglycerol + CDP-ethanolamine(1-)  (cytosol)
   Genes: K5W_RS0101995 or WP_002262090.1

2. CDP-glycerol polyglycerophosphate glycerophosphotransferase
   N-Acetyl-beta-D-mannosaminyl-1,4-N-acetyl-D- glucosaminyldiphosphoundecaprenol + 45 CDPglycerol ⇌ 45 CMP + 45 proton + Prenol-45n teichoic acid  (cytosol)

3. D-alanine-polyphosphoribitol ligase
   45 D-alanine + 45 ATP + Prenol-45n teichoic acid → 45 AMP + 45 Water + 45 Diphosphate + Prenol-45n teichoic acid-alanine substituted  (cytosol)
   Genes: (K5W_RS0107660 or dltC) and K5W_RS0107670 and K5W_RS0107655 and K5W_RS0107665

4. Teichoic acid D-alanine substituted export
   Peptidoglycan polymer (n-1 subunits) + Prenol-45n teichoic acid-alanine substituted ⇌ glycerol teichoic acid (n=45), linked, D-ala substituted + Undecaprenyl phosphate  (cytosol)

5. UDP-N-acetylglucosamine:undecaprenylphosphate N-acetylglucosamine -1-phosphate transferase, EC 2.7.8.33
   UDP-N-acetyl-alpha-D-glucosamine(2-) + Undecaprenyl phosphate → UMP + Undecaprenyl diphospho N-acetyl-glucosamine  (cytosol)
   Genes: K5W_RS0101025

6. Minor teichoic acid synthesis (n=30)
   Water + 30 UDP-N-acetyl-D-galactosamine(2-) + 30 UDPglucose ⇌ minor teichoic acid (acetylgalactosamine glucose phosphate, n=30) + 30 UDP + 30 UMP  (cytosol)

7. phospho-N-acetylmuramoyl-pentapeptide-transferase (gamma-glutamate), EC 2.7.8.13
   UDP-N-acetylmuramoyl-L-alanyl-gamma-D-glutamyl-L-lysyl-D-alanyl-D-alanine + Undecaprenyl phosphate → Undecaprenyl-diphospho-N-acetylmuramoyl-L-alanyl-gamma-D-glutamyl-L-lysyl-D-alanyl-D-alanine + UMP  (cytosol)
   Genes: K5W_RS0101995 or WP_002262090.1

8. UDP-N-acetylglucosamine-N-acetylmuramyl-(pentapeptide)pyrophosphoryl-undecaprenol N-acetylglucosamine transferase, EC 2.4.1.227
   Undecaprenyl-diphospho-N-acetylmuramoyl-L-alanyl-gamma-D-glutamyl-L-lysyl-D-alanyl-D-alanine + UDP-N-acetyl-alpha-D-glucosamine(2-) → proton + Undecaprenyl-diphospho-N-acetylmuramoyl-(N-acetylglucosamine)-L-alanyl-gamma-D-glutamyl-L-lysyl-D-alanyl-D-alanine + UDP  (cytosol)
   Genes: K5W_RS0102430 or WP_002266313.1

9. glutamine synthetase (uaaGgla), EC 6.3.1.2
   ATP + Ammonium + Undecaprenyl-diphospho-N-acetylmuramoyl-(N-acetylglucosamine)-L-alanyl-gamma-D-glutamyl-L-lysyl-D-alanyl-D-alanine → ADP + proton + hydrogenphosphate + Undecaprenyl-diphospho-N-acetylmuramoyl-(N-acetylglucosamine)-L-alanyl-D-isoglutaminyl-L-lysyl-D-alanyl-D-alanine  (cytosol)
   Genes: K5W_RS0101580

10. phospho-N-acetylmuramoyl-pentapeptide-transferase (meso-2,6-diaminopimelate), EC 2.7.8.13
   Undecaprenyl phosphate + UDP-N-acetylmuramoyl-L-alanyl-D-glutamyl-meso-2,6-diaminopimeloyl-D-alanyl-D-alanine → Undecaprenyl-diphospho-N-acetylmuramoyl-L-alanyl-D-glutamyl-meso-2,6-diaminopimeloyl-D-alanyl-D-alanine + UMP  (cytosol)
   Genes: WP_002262090.1 or K5W_RS0101995

11. UDP-N-acetylglucosamine-N-acetylmuramyl-(pentapeptide)pyrophosphoryl-undecaprenol N-acetylglucosamine transferase, EC 2.4.1.227
   UDP-N-acetyl-alpha-D-glucosamine(2-) + Undecaprenyl-diphospho-N-acetylmuramoyl-L-alanyl-D-glutamyl-meso-2,6-diaminopimeloyl-D-alanyl-D-alanine → proton + Undecaprenyl-diphospho-N-acetylmuramoyl-(N-acetylglucosamine)-L-ala-D-glu-meso-2,6-diaminopimeloyl-D-ala-D-ala + UDP  (cytosol)
   Genes: K5W_RS0102430 or WP_002266313.1

12. glutamine synthetase (uaagmda), EC 6.3.1.2
   ATP + Ammonium + Undecaprenyl-diphospho-N-acetylmuramoyl-(N-acetylglucosamine)-L-ala-D-glu-meso-2,6-diaminopimeloyl-D-ala-D-ala → ADP + proton + hydrogenphosphate + Undecaprenyl-diphospho-N-acetylmuramoyl-(N-acetylglucosamine)-L-alanyl-D-glutaminyl-meso-2,6-diaminopimeloyl-D-alanyl-D-alanine  (cytosol)
   Genes: K5W_RS0101580

13. Peptidoglycan subunit synthesis
   Peptidoglycan polymer (n-1 subunits) + proton + Undecaprenyl-diphospho-N-acetylmuramoyl-(N-acetylglucosamine)-L-ala-D-glu-meso-2,6-diaminopimeloyl-D-ala-D-ala → Peptidoglycan polymer (n subunits) + Carbon dioxide + Undecaprenyl diphosphate  (cytosol)
   Genes: K5W_RS0102050 or K5W_RS0108740 or K5W_RS0108930

14. undecaprenyl-diphosphatase, EC 3.6.1.27
   Water + Undecaprenyl diphosphate → proton + hydrogenphosphate + Undecaprenyl phosphate  (cytosol)
   Genes: WP_002262750.1 or K5W_RS0101015

15. Teichoic acid glucose substituted export
   Peptidoglycan polymer (n-1 subunits) + Prenol-45n teichoic acid-glucose substituted ⇌ glycerol teichoic acid (n=45), linked, glucose substituted + Undecaprenyl phosphate  (cytosol)

16. Teichoic acid unsubstituted export
   Peptidoglycan polymer (n-1 subunits) + Prenol-45n teichoic acid ⇌ glycerol teichoic acid (n=45), linked, unsubstituted + Undecaprenyl phosphate  (cytosol)

17. Polyglycerol-phosphate alpha-glucosyltransferase
   Prenol-45n teichoic acid + 45 UDPglucose ⇌ 45 proton + Prenol-45n teichoic acid-glucose substituted + 45 UDP  (cytosol)

18. Ethanolamine ammonia-lyase, EC 4.3.1.7
   Ethanolamine → Acetaldehyde + Ammonium  (cytosol)
   Genes: WP_019803679.1 or K5W_RS0100275

19. glucosamine-1-phosphate N-acetyltransferase, EC 2.3.1.157
   Acetyl-CoA + D-Glucosamine 1-phosphate → N-Acetyl-D-glucosamine 1-phosphate + Coenzyme A + proton  (cytosol)
   Genes: K5W_RS0107405 and K5W_RS0107405

20. glutamine synthetase (uaaAgld), EC 6.3.1.2
   ATP + Ammonium + Undecaprenyl-diphospho-N-acetylmuramoyl-(N-acetylglucosamine)-L-alanyl-D-glutamyl-L-lysyl-D-alanyl-D-alanine → ADP + proton + hydrogenphosphate + Undecaprenyl-diphospho-N-acetylmuramoyl-(N-acetylglucosamine)-L-alanyl-D-glutaminyl-L-lysyl-D-alanyl-D-alanine  (cytosol)
   Genes: K5W_RS0101580

21. Hexadecanoyl(palmitoyl)-glycerol-3-phosphate O-acyltransferase
   Glycerol 3-phosphate + fa6coa,Iso-C16:0 CoA Isohexadecanoyl-CoA ⇌ 1-hexadecanoyl-sn-glycerol 3-phosphate + Coenzyme A  (cytosol)
   Genes: WP_002263268.1 or (K5W_RS0105475 and K5W_RS0100150)

22. isoheptadecanoyl-UDP-glucosyltransferase (monoglucosyl)
   1,2-Diisoheptadecanoyl-sn-glycerol + UDPglucose ⇌ proton + Monoglucosyl-1,2 diisoheptadecanoylglycerol + UDP  (cytosol)

23. isoheptadecanoyl-UDP-glucosyltransferase (diglucosyl)
   Monoglucosyl-1,2 diisoheptadecanoylglycerol + UDPglucose ⇌ Diglucosyl-1,2 diisoheptadecanoylglycerol + proton + UDP  (cytosol)

24. isoheptadecanoyl-lipoteichoic acid synthesis (n=24), linked, unsubstituted, EC 2.7.8.12
   24 CDPglycerol + Diglucosyl-1,2 diisoheptadecanoylglycerol ⇌ 24 CMP + 24 proton + Isoheptadecanoyllipoteichoic acid (n=24), linked, unsubstituted  (cytosol)

25. Isoheptadecanoyl-lipoteichoic acid synthesis n=24 linked glucose substituted
   Isoheptadecanoyllipoteichoic acid (n=24), linked, unsubstituted + 24 UDPglucose ⇌ 24 proton + Isoheptadecanoyllipoteichoic acid (n=24), linked, glucose substituted + 24 UDP  (cytosol)

26. Isoheptadecanoyl-lipoteichoic acid synthesis n=24 unlinked D-alanine substituted
   24 D-alanine + 24 ATP + Isoheptadecanoyllipoteichoic acid (n=24), linked, unsubstituted → 24 AMP + 24 Water + Isoheptadecanoyllipoteichoic acid (n=24), linked, D-alanine substituted + 24 Diphosphate  (cytosol)
   Genes: K5W_RS0107655

27. isoheptadecanoyl-lipoteichoic acid synthesis (n=24), linked, N-acetylglucosamine substituted, EC 2.7.8.-
   Isoheptadecanoyllipoteichoic acid (n=24), linked, unsubstituted + 24 UDP-N-acetyl-alpha-D-glucosamine(2-) ⇌ 24 proton + Isoheptadecanoyllipoteichoic acid (n=24), linked, N-acetyl-D-glucosamine + 24 UDP  (cytosol)
   Genes: K5W_RS0101025

28. phosphoglucosamine mutase, EC 5.4.2.10
   D-Glucosamine 1-phosphate ⇌ D-Glucosamine 6-phosphate  (cytosol)

29. Stearoyl-glycerol-3-phosphate O-acyltransferase
   Glycerol 3-phosphate + Stearoyl-CoA (n-C18:0CoA) → 1-octadecanoyl-sn-glycerol 3-phosphate + Coenzyme A  (cytosol)
   Genes: WP_002263268.1 or (K5W_RS0105475 and K5W_RS0100150)

30. Stearoyl-UDP-glucosyltransferase monoglucosyl
   1,2-Diacyl-sn-glycerol (dioctadecanoyl, n-C18:0) + UDPglucose → proton + Monoglucosyl-1,2 distearoylglycerol + UDP  (cytosol)

31. Stearoyl-UDP-glucosyltransferase diglucosyl
   Monoglucosyl-1,2 distearoylglycerol + UDPglucose → Diglucosyl-1,2 distearoylglycerol + proton + UDP  (cytosol)

32. stearoyl-lipoteichoic acid synthesis (n=24), linked, unsubstituted, EC 2.7.8.12
   24 CDPglycerol + Diglucosyl-1,2 distearoylglycerol ⇌ 24 CMP + 24 proton + Stearoyllipoteichoic acid (n=24), linked, unsubstituted  (cytosol)

33. Stearoyl-lipoteichoic acsd synthesis n=24 linked glucose substituted
   Stearoyllipoteichoic acid (n=24), linked, unsubstituted + 24 UDPglucose ⇌ 24 proton + Stearoyllipoteichoic acid (n=24), linked, glucose substituted + 24 UDP  (cytosol)

34. Stearoyl-lipoteichoic acid synthesis n=24 unlinked D-alanine substituted
   24 D-alanine + 24 ATP + Stearoyllipoteichoic acid (n=24), linked, unsubstituted → 24 AMP + 24 Water + 24 Diphosphate + Stearoyllipoteichoic acid (n=24), linked, D-alanine substituted  (cytosol)
   Genes: K5W_RS0107655

35. stearoyl-lipoteichoic acid synthesis (n=24), linked, N-acetylglucosamine substituted, EC 2.7.8.-
   Stearoyllipoteichoic acid (n=24), linked, unsubstituted + 24 UDP-N-acetyl-alpha-D-glucosamine(2-) ⇌ 24 proton + Stearoyllipoteichoic acid (n=24), linked, N-acetyl-D-glucosamine + 24 UDP  (cytosol)
   Genes: K5W_RS0101025

36. Tetradecanoyl-CoA(myristoyl)-glycerol-3-phosphate O-acyltransferase
   Glycerol 3-phosphate + Tetradecanoyl-CoA (n-C14:0CoA) ⇌ 1-tetradecanoyl-sn-glycerol 3-phosphate + Coenzyme A  (cytosol)
   Genes: WP_002263268.1 or (K5W_RS0100150 and K5W_RS0105475)

37. DTDP-4-Dehydrorhamnose 3, 5-Epimerase, EC 5.1.3.13
   dTDP-4-dehydro-6-deoxy-alpha-D-glucose(2-) → dTDP-4-dehydro-6-deoxy-L-mannose(2-)  (cytosol)
   Genes: WP_002263085.1 or K5W_RS0106600

38. anteisoheptadecanoyl-lipoteichoic acid synthesis (n=24), linked, unsubstituted, EC 2.7.8.12
   24 CDPglycerol + Diglucosyl-1,2 dianteisoheptadecanoylglycerol ⇌ Anteisoheptadecanoyllipoteichoic acid (n=24), linked, unsubstituted + 24 CMP + 24 proton  (cytosol)

39. Anteisoheptadecanoyl-lipoteichoic acid synthesis n=24 linked glucose substituted
   Anteisoheptadecanoyllipoteichoic acid (n=24), linked, unsubstituted + 24 UDPglucose ⇌ Anteisoheptadecanoyllipoteichoic acid (n=24), linked, glucose substituted + 24 proton + 24 UDP  (cytosol)

40. Anteisoheptadecanoyl-lipoteichoic acid synthesis n=24 unlinked D-alanine substituted
   Anteisoheptadecanoyllipoteichoic acid (n=24), linked, unsubstituted + 24 D-alanine + 24 ATP → Anteisoheptadecanoyllipoteichoic acid (n=24), linked, D-alanine substituted + 24 AMP + 24 Water + 24 Diphosphate  (cytosol)
   Genes: K5W_RS0107655

41. anteisoheptadecanoyl-lipoteichoic acid synthesis (n=24), linked, N-acetylglucosamine substituted, EC 2.7.8.-
   Anteisoheptadecanoyllipoteichoic acid (n=24), linked, unsubstituted + 24 UDP-N-acetyl-alpha-D-glucosamine(2-) ⇌ Anteisoheptadecanoyllipoteichoic acid (n=24), linked, N-acetyl-D-glucosamine + 24 proton + 24 UDP  (cytosol)
   Genes: K5W_RS0101025

42. Myristoyl-lipoteichoic acid synthesis n=24 unlinked D-alanine substituted
   24 D-alanine + 24 ATP + Myristoyllipoteichoic acid (n=24), linked, unsubstituted → 24 AMP + 24 Water + Myristoyllipoteichoic acid (n=24), linked, D-alanine substituted + 24 Diphosphate  (cytosol)
   Genes: K5W_RS0107655

43. Palmitoyl-lipoteichoic acid synthesis n=24 unlinked D-alanine substituted
   24 D-alanine + 24 ATP + Palmitoyllipoteichoic acid (n=24), linked, unsubstituted → 24 AMP + 24 Water + Palmitoyllipoteichoic acid (n=24), linked, D-alanine substituted + 24 Diphosphate  (cytosol)
   Genes: K5W_RS0107655

44. Anteisopentadecanoyl-lipoteichoic acid synthesis n=24 unlinked D-alanine substituted
   Anteisopentadecanoyllipoteichoic acid (n=24), linked, unsubstituted + 24 D-alanine + 24 ATP → Anteisopentadecanoyllipoteichoic acid (n=24), linked, D-alanine substituted + 24 AMP + 24 Water + 24 Diphosphate  (cytosol)
   Genes: K5W_RS0107655

45. Isotetradecanoyl-lipoteichoic acid synthesis n=24 unlinked D-alanine substituted
   24 D-alanine + 24 ATP + Isotetradecanoyllipoteichoic acid (n=24), linked, unsubstituted → 24 AMP + 24 Water + Isotetradecanoyllipoteichoic acid (n=24), linked, D-alanine substituted + 24 Diphosphate  (cytosol)
   Genes: K5W_RS0107655

46. Isopentadecanoyl-lipoteichoic acid synthesis n=24 unlinked D-alanine substituted
   24 D-alanine + 24 ATP + Isopentadecanoyllipoteichoic acid (n=24), linked, unsubstituted → 24 AMP + 24 Water + Isopentadecanoyllipoteichoic acid (n=24), linked, D-alanine substituted + 24 Diphosphate  (cytosol)
   Genes: K5W_RS0107655

47. Isohexadecanoyl-lipoteichoic acid synthesis n=24 unlinked D-alanine substituted
   24 D-alanine + 24 ATP + Isohexadecanoyllipoteichoic acid (n=24), linked, unsubstituted → 24 AMP + 24 Water + Isohexadecanoyllipoteichoic acid (n=24), linked, D-alanine substituted + 24 Diphosphate  (cytosol)
   Genes: K5W_RS0107655

48. myristoyl-lipoteichoic acid synthesis (n=24), linked, N-acetylglucosamine substituted, EC 2.7.8.-
   Myristoyllipoteichoic acid (n=24), linked, unsubstituted + 24 UDP-N-acetyl-alpha-D-glucosamine(2-) ⇌ 24 proton + Myristoyllipoteichoic acid (n=24), linked, N-acetyl-D-glucosamine + 24 UDP  (cytosol)
   Genes: K5W_RS0101025

49. palmitoyl-lipoteichoic acid synthesis (n=24), linked, N-acetylglucosamine substituted, EC 2.7.8.-
   Palmitoyllipoteichoic acid (n=24), linked, unsubstituted + 24 UDP-N-acetyl-alpha-D-glucosamine(2-) ⇌ 24 proton + Palmitoyllipoteichoic acid (n=24), linked, N-acetyl-D-glucosamine + 24 UDP  (cytosol)
   Genes: K5W_RS0101025

50. anteisopentadecanoyl-lipoteichoic acid synthesis (n=24), linked, N-acetylglucosamine substituted, EC 2.7.8.-
   Anteisopentadecanoyllipoteichoic acid (n=24), linked, unsubstituted + 24 UDP-N-acetyl-alpha-D-glucosamine(2-) ⇌ Anteisopentadecanoyllipoteichoic acid (n=24), linked, N-acetyl-D-glucosamine + 24 proton + 24 UDP  (cytosol)
   Genes: K5W_RS0101025

51. isotetradecanoyl-lipoteichoic acid synthesis (n=24), linked, N-acetylglucosamine substituted, EC 2.7.8.-
   Isotetradecanoyllipoteichoic acid (n=24), linked, unsubstituted + 24 UDP-N-acetyl-alpha-D-glucosamine(2-) ⇌ 24 proton + Isotetradecanoyllipoteichoic acid (n=24), linked, N-acetyl-D-glucosamine + 24 UDP  (cytosol)
   Genes: K5W_RS0101025

52. isopentadecanoyl-lipoteichoic acid synthesis (n=24), linked, N-acetylglucosamine substituted, EC 2.7.8.-
   Isopentadecanoyllipoteichoic acid (n=24), linked, unsubstituted + 24 UDP-N-acetyl-alpha-D-glucosamine(2-) ⇌ 24 proton + Isopentadecanoyllipoteichoic acid (n=24), linked, N-acetyl-D-glucosamine + 24 UDP  (cytosol)
   Genes: K5W_RS0101025

53. isohexadecanoyl-lipoteichoic acid synthesis (n=24), linked, N-acetylglucosamine substituted, EC 2.7.8.-
   Isohexadecanoyllipoteichoic acid (n=24), linked, unsubstituted + 24 UDP-N-acetyl-alpha-D-glucosamine(2-) ⇌ 24 proton + Isohexadecanoyllipoteichoic acid (n=24), linked, N-acetyl-D-glucosamine + 24 UDP  (cytosol)
   Genes: K5W_RS0101025

54. UDP-N-acetylenolpyruvoylglucosamine reductase, EC 1.1.1.158
   proton + Nicotinamide adenine dinucleotide phosphate - reduced + UDP-N-acetyl-3-O-(1-carboxyvinyl)-D-glucosamine → Nicotinamide adenine dinucleotide phosphate + UDP-N-acetylmuramate  (cytosol)
   Genes: K5W_RS0104320 or WP_002279647.1

55. UDP-N-acetylmuramoyl-L-alanine synthetase, EC 6.3.2.8
   L-alanine + ATP + UDP-N-acetylmuramate → ADP + proton + hydrogenphosphate + UDP-N-acetylmuramoyl-L-alanine  (cytosol)
   Genes: K5W_RS0107850

56. UDP-N-acetylmuramoyl-L-alanyl-D-glutamate synthetase, EC 6.3.2.9
   ATP + D-Glutamate + UDP-N-acetylmuramoyl-L-alanine → ADP + proton + hydrogenphosphate + UDP-N-acetylmuramoyl-L-alanyl-D-glutamate  (cytosol)
   Genes: K5W_RS0102425 or WP_019803714.1

57. UDP-N-acetylmuramoyl-L-alanyl-D-glutamate:L-lysine ligase
   ATP + L-lysine + UDP-N-acetylmuramoyl-L-alanyl-D-glutamate ⇌ ADP + proton + hydrogenphosphate + UDP-N-acetylmuramoyl-L-alanyl-alpha-D-glutamyl-L-lysine  (cytosol)
   Genes: WP_002268013.1 or K5W_RS0101350

58. UDP-N-acetylmuramoyl-L-alanyl-D-glutamyl-meso-2,6-diaminopimelate synthetase, EC 6.3.2.13
   meso-2,6-Diaminoheptanedioate + ATP + UDP-N-acetylmuramoyl-L-alanyl-D-glutamate → ADP + proton + hydrogenphosphate + UDP-N-acetylmuramoyl-L-alanyl-D-gamma-glutamyl-meso-2,6-diaminopimelate  (cytosol)

59. UDP-N-acetylmuramoyl-L-alanyl-D-glutamyl-meso-2,6-diaminopimeloyl-D-alanyl-D-alanine synthetase, EC 6.3.2.15
   D-Alanyl-D-alanine + ATP + UDP-N-acetylmuramoyl-L-alanyl-D-gamma-glutamyl-meso-2,6-diaminopimelate → ADP + proton + hydrogenphosphate + UDP-N-acetylmuramoyl-L-alanyl-D-glutamyl-meso-2,6-diaminopimeloyl-D-alanyl-D-alanine  (cytosol)

60. Undecaprenyl diphosphate synthase, EC 2.5.1.31
   Farnesyl diphosphate + 8 Isopentenyl diphosphate → 8 Diphosphate + Undecaprenyl diphosphate  (cytosol)
   Genes: K5W_RS0108010